Model Exported from COBRA Toolbox (emilpaulitz/PCM), a genome-scale metabolic model of Arabidopsis thaliana: subsystems with one or two reactions (part 4 of 4)

1. L-dopachrome delta7-delta2-isomerase, EC 5.3.3.12
   L-Dopachrome => 5,6-Dihydroxyindole-2-carboxylate  (chloroplast)
   Genes: lcl_NC_003076.8_prot_NP_001318454.1_120 or lcl_NC_003076.8_prot_NP_001329951.1_121 or lcl_NC_003076.8_prot_NP_001329952.1_119 or lcl_NC_003076.8_prot_NP_195785.1_118
   Note: Evidence and GPR from Uniprot or BRENDA
Subsystem: MetaCyc:eumelanin biosynthesis

1. 4-hydroxyphenylethanol:NAD+ oxidoreductase, EC 1.1.1.90
   NADH + H+, proton + 4-Hydroxyphenylacetaldehyde => NAD+ + 4-Hydroxyphenylethanol  (chloroplast)
   Genes: lcl_NC_003070.9_prot_NP_564216.1_4588
   Note: Evidence and GPR from Uniprot or BRENDA
Subsystem: MetaCyc:salidroside biosynthesis

1. 3,6-dichloro-cis-1,2-dihydroxycyclohexa-3,5-diene:NAD+ oxidoreductase, EC 1.3.1.119
   NAD+ + 3,6-Dichloro-cis-1,2-dihydroxycyclohexa-3,5-diene => NADH + H+, proton + 3,6-Dichlorocatechol  (chloroplast)
   Genes: lcl_NC_003070.9_prot_NP_564099.1_3777
   Note: Evidence and GPR from Uniprot or BRENDA
2. 2,4-dichlorophenol,NADPH:oxygen oxidoreductase(6-hydroxylating), EC 1.14.13.20
   NADPH + O2, oxygen + H+, proton + 2,4-Dichlorophenol => H2O, water + NADP+ + 3,5-Dichlorocatechol  (chloroplast)
   Genes: Potri.008G178400
   Note: Evidence and GPR from Uniprot or BRENDA
Subsystem: Degradation of aromatic compounds

1. UDP-glucose:cis-zeatin O-beta-D-glucosyltransferase, EC 2.4.1.215
   UDP-Glucose + cis-Zeatin => Uridine diphosphate + H+, proton + O-beta-D-Glucopyranosyl-cis-zeatin  (chloroplast)
   Genes: lcl_NC_003075.7_prot_NP_001320109.1_5807
   Note: Evidence and GPR from Uniprot or BRENDA
Subsystem: MetaCyc:cytokinin-O-glucosides biosynthesis

1. (2E,6E)-farnesyl-diphosphate:isopentenyl-diphosphate farnesyltranstransferase (adding 3 isopentenyl units), EC 2.5.1.83
   3 H+, proton + 3 [PR0101] Isopentenyl_diphosphate + [PR010301] trans_trans-Farnesyl_diphosphate => 3 Diphosphate, Pyrophosphate + all-trans-Hexaprenyl diphosphate  (chloroplast)
   Genes: lcl_NC_003070.9_prot_NP_173148.2_3265
   Note: Evidence and GPR from Uniprot or BRENDA
Subsystem: MetaCyc:hexaprenyl diphosphate biosynthesis

1. (2E,6E)-farnesyl-diphosphate:isopentenyl-diphosphate farnesyltranstransferase (adding 4 isopentenyl units), EC 2.5.1.30
   3 H+, proton + 4 [PR0101] Isopentenyl_diphosphate + [PR010301] trans_trans-Farnesyl_diphosphate => 4 Diphosphate, Pyrophosphate + all-trans-Heptaprenyl diphosphate  (chloroplast)
   Genes: lcl_NC_003070.9_prot_NP_173148.2_3265
   Note: Evidence and GPR from Uniprot or BRENDA
Subsystem: MetaCyc:heptaprenyl diphosphate biosynthesis

1. 4-hydroxyphenylpyruvate:oxygen oxidoreductase (hydroxylating,decarboxylating); 1.13.11.27
   O2, oxygen + 3-(4-Hydroxyphenyl)pyruvate => CO2, carbon dioxide + Homogentisate  (chloroplast)
   Genes: PDS1 [AT1G06570]
Subsystem: MetaCyc:plastoquinol-9 biosynthesis I

1. (2E,6E)-farnesol:NAD+ 1-oxidoreductase, EC 1.1.1.354
   NAD+ + (2E,6E)-Farnesol => NADH + H+, proton + 2-trans,6-trans-Farnesal  (chloroplast)
   Genes: GRMZM5G836994_T01.CDS
   Note: Evidence and GPR from Uniprot or BRENDA
Subsystem: Sesquiterpenoid and triterpenoid biosynthesis

1. (2E,6E)-farnesyl-diphosphate:isopentenyl-diphosphate farnesyltranstransferase (adding 5 isopentenyl units), EC 2.5.1.90
   3 H+, proton + 5 [PR0101] Isopentenyl_diphosphate + [PR010301] trans_trans-Farnesyl_diphosphate => 5 Diphosphate, Pyrophosphate + all-trans-Octaprenyl diphosphate  (chloroplast)
   Genes: GRMZM2G112728_T05.CDS or GRMZM2G163809_T05.CDS or GRMZM2G112728_T03.CDS or GRMZM2G115077_T01.CDS or GRMZM2G112728_T01.CDS or GRMZM2G163809_T03.CDS or GRMZM2G163809_T06.CDS or GRMZM2G112728_T06.CDS or GRMZM2G112728_T04.CDS or GRMZM2G163809_T04.CDS or GRMZM2G112728_T02.CDS or GRMZM2G163809_T01.CDS or GRMZM2G163809_T02.CDS
   Note: Evidence and GPR from Uniprot or BRENDA
Subsystem: MetaCyc:octaprenyl diphosphate biosynthesis

1. 4-fumarylacetoacetate fumarylhydrolase, EC 3.7.1.2
   2 H+, proton + Fumarate + Acetoacetate => H2O, water + 4-Fumarylacetoacetate  (chloroplast)
   Genes: GRMZM2G177937_T02.CDS or GRMZM2G177937_T01.CDS or GRMZM2G177937_T03.CDS or GRMZM2G088305_T01.CDS or GRMZM2G029566_T02.CDS or GRMZM2G093359_T02.CDS or GRMZM2G029566_T01.CDS or GRMZM2G093359_T01.CDS or GRMZM2G029566_T03.CDS
   Note: Evidence and GPR from Uniprot or BRENDA
2. AMID5, EC 3.5.1.4
   H2O, water + H+, proton + Acrylamide => Ammonia + Acrylic acid  (chloroplast)
   Genes: GRMZM2G022192_T01.CDS or GRMZM5G819320_T01.CDS or GRMZM2G022192_T03.CDS or GRMZM5G819320_T02.CDS or GRMZM2G022192_T02.CDS or GRMZM2G443495_T02.CDS or GRMZM2G053466_T07.CDS or GRMZM2G169087_T01.CDS or GRMZM2G117614_T01.CDS or GRMZM2G053466_T08.CDS or GRMZM2G117614_T04.CDS or GRMZM2G111309_T01.CDS or GRMZM2G053466_T04.CDS or GRMZM2G443495_T04.CDS or GRMZM2G443495_T05.CDS or GRMZM2G159542_T02.CDS or GRMZM2G117614_T03.CDS or GRMZM2G443495_T01.CDS or GRMZM2G053466_T03.CDS or GRMZM2G159542_T01.CDS or GRMZM2G053466_T01.CDS or GRMZM2G053466_T02.CDS or GRMZM2G103825_T01.CDS or GRMZM2G023023_T01.CDS or GRMZM2G053466_T06.CDS or GRMZM2G443495_T03.CDS or GRMZM2G117614_T02.CDS or GRMZM2G053466_T05.CDS
   Note: Evidence and GPR from Uniprot or BRENDA
Subsystem: Styrene degradation

1. 4-guanidinobutanamide amidohydrolase, EC 3.5.1.4
   H2O, water + H+, proton + 4-Guanidinobutanamide => Ammonia + 4-Guanidinobutanoate  (chloroplast)
   Genes: GRMZM2G022192_T01.CDS or GRMZM5G819320_T01.CDS or GRMZM2G022192_T03.CDS or GRMZM5G819320_T02.CDS or GRMZM2G022192_T02.CDS or GRMZM2G443495_T02.CDS or GRMZM2G053466_T07.CDS or GRMZM2G169087_T01.CDS or GRMZM2G117614_T01.CDS or GRMZM2G053466_T08.CDS or GRMZM2G117614_T04.CDS or GRMZM2G111309_T01.CDS or GRMZM2G053466_T04.CDS or GRMZM2G443495_T04.CDS or GRMZM2G443495_T05.CDS or GRMZM2G159542_T02.CDS or GRMZM2G117614_T03.CDS or GRMZM2G443495_T01.CDS or GRMZM2G053466_T03.CDS or GRMZM2G159542_T01.CDS or GRMZM2G053466_T01.CDS or GRMZM2G053466_T02.CDS or GRMZM2G103825_T01.CDS or GRMZM2G023023_T01.CDS or GRMZM2G053466_T06.CDS or GRMZM2G443495_T03.CDS or GRMZM2G117614_T02.CDS or GRMZM2G053466_T05.CDS
   Note: Evidence and GPR from Uniprot or BRENDA
Subsystem: MetaCyc:L-arginine degradation X (arginine monooxygenase pathway)

1. indole-3-acetamide amidohydrolase, EC 3.5.1.4
   H2O, water + H+, proton + (Indol-3-yl)acetamide => Ammonia + Indole-3-acetate  (chloroplast)
   Genes: GRMZM2G022192_T01.CDS or GRMZM5G819320_T01.CDS or GRMZM2G022192_T03.CDS or GRMZM5G819320_T02.CDS or GRMZM2G022192_T02.CDS or GRMZM2G443495_T02.CDS or GRMZM2G053466_T07.CDS or GRMZM2G169087_T01.CDS or GRMZM2G117614_T01.CDS or GRMZM2G053466_T08.CDS or GRMZM2G117614_T04.CDS or GRMZM2G111309_T01.CDS or GRMZM2G053466_T04.CDS or GRMZM2G443495_T04.CDS or GRMZM2G443495_T05.CDS or GRMZM2G159542_T02.CDS or GRMZM2G117614_T03.CDS or GRMZM2G443495_T01.CDS or GRMZM2G053466_T03.CDS or GRMZM2G159542_T01.CDS or GRMZM2G053466_T01.CDS or GRMZM2G053466_T02.CDS or GRMZM2G103825_T01.CDS or GRMZM2G023023_T01.CDS or GRMZM2G053466_T06.CDS or GRMZM2G443495_T03.CDS or GRMZM2G117614_T02.CDS or GRMZM2G053466_T05.CDS
   Note: Evidence and GPR from Uniprot or BRENDA
Subsystem: MetaCyc:indole-3-acetate biosynthesis II

1. dUTP nucleotidohydrolase, EC 3.6.1.23
   H2O, water + H+, proton + dUTP => Diphosphate, Pyrophosphate + dUMP  (chloroplast)
   Genes: unknown gene
   Note: Evidence and GPR from Uniprot or BRENDA
Subsystem: MetaCyc:pyrimidine deoxyribonucleotides dephosphorylation

1. ATP:1D-myo-inositol 3-phosphotransferase;, EC 2.7.1.64
   Adenosine 5-triphosphate + H+, proton + myo-Inositol => Adenosine 5-diphosphate + 1D-myo-Inositol 3-phosphate  (chloroplast)
   Genes: unknown gene
   Note: Evidence and GPR from Uniprot or BRENDA
Subsystem: MetaCyc:1D-myo-inositol hexakisphosphate biosynthesis III (Spirodela polyrrhiza)

1. UDP-L-arabinose 4-epimerase, EC 5.1.3.5
   UDP-L-arabinose <=> UDP-D-xylose  (chloroplast)
   Genes: Potri.016G020000 or Potri.011G156100 or Potri.001G459700 or Potri.006G022000
   Note: Evidence and GPR from Uniprot or BRENDA
Subsystem: MetaCyc:UDP-beta-L-arabinose biosynthesis I (from UDP-alpha-D-xylose)

1. D-mannitol-1-phosphate:NADP+ 6-oxidoreductase, EC 1.1.1.224
   NADPH + 3 H+, proton + D-Mannose 6-phosphate => NADP+ + D-Mannitol 1-phosphate  (chloroplast)
   Genes: Potri.014G144700 or Potri.009G125100
   Note: Evidence and GPR from Uniprot or BRENDA
2. D-mannose-6-phosphate aldose-ketose-isomerase, EC 5.3.1.8
   2 H+, proton + D-Mannose 6-phosphate => D-Fructose 6-phosphate  (chloroplast)
   Genes: Potri.004G099100 or Potri.017G115500
   Note: Evidence and GPR from Uniprot or BRENDA
Subsystem: MetaCyc:mannitol biosynthesis

1. UDP-glucuronate 4-epimerase, EC 5.1.3.6
   UDP-glucuronate <=> UDP-D-galacturonate  (chloroplast)
   Genes: Potri.006G178500 or Potri.002G116800 or Potri.002G146500 or Potri.001G320000 or Potri.014G068400 or Potri.003G114600 or Potri.018G100400 or Potri.012G128200 or Potri.017G059100
   Note: Evidence and GPR from Uniprot or BRENDA
Subsystem: MetaCyc:UDP-alpha-D-galacturonate biosynthesis I (from UDP-D-glucuronate)

1. ATP:ethanolamine O-phosphotransferase, EC 2.7.1.82
   Adenosine 5-triphosphate + H+, proton + Ethanolamine => Adenosine 5-diphosphate + Ethanolamine phosphate  (chloroplast)
   Genes: Potri.002G063700 or Potri.005G197500 or Potri.003G193000 or Potri.001G032000 or Potri.006G120700
   Note: Evidence and GPR from Uniprot or BRENDA
Subsystem: MetaCyc:phosphatidylethanolamine biosynthesis II

1. cytidine aminohydrolase, EC 3.5.4.5
   H2O, water + H+, proton + Cytidine => Ammonia + Uridine  (chloroplast)
   Genes: Potri.006G150600 or Potri.018G066400
   Note: Evidence and GPR from Uniprot or BRENDA
Subsystem: MetaCyc:pyrimidine ribonucleosides salvage II

1. N-[(R)-4'-phosphopantothenoyl]-L-cysteine carboxy-lyase, EC 4.1.1.36
   (R)-4'-Phosphopantothenoyl-L-cysteine => CO2, carbon dioxide + Pantetheine 4'-phosphate  (chloroplast)
   Genes: Potri.015G089600 or Potri.015G089400
   Note: Evidence and GPR from Uniprot or BRENDA
2. ATP:pantetheine-4'-phosphate adenylyltransferase, EC 2.7.7.3
   Adenosine 5-triphosphate + H+, proton + Pantetheine 4'-phosphate => Diphosphate, Pyrophosphate + Dephospho-CoA  (chloroplast)
   Note: Evidence and GPR from Uniprot or BRENDA
Subsystem: MetaCyc:coenzyme A biosynthesis II (eukaryotic)

1. UDP-D-glucuronate carboxy-lyase (UDP-D-xylose-forming), EC 4.1.1.35
   UDP-glucuronate => CO2, carbon dioxide + UDP-D-xylose  (chloroplast)
   Genes: Potri.004G189900 or Potri.009G150600 or Potri.014G129200 or Potri.002G204400 or Potri.016G080500 or Potri.008G053100 or Potri.006G214000 or Potri.001G237200 or Potri.010G207200
   Note: Evidence and GPR from Uniprot or BRENDA
Subsystem: MetaCyc:UDP-alpha-D-xylose biosynthesis

1. urea amidohydrolase, EC 3.5.1.5
   H2O, water + 2 H+, proton + Urea => CO2, carbon dioxide + 2 Ammonia  (chloroplast)
   Genes: Potri.008G177900
   Note: Evidence and GPR from Uniprot or BRENDA
Subsystem: MetaCyc:urea degradation II

1. ATP:pseudouridine 5'-phosphotransferase, EC 2.7.1.83
   Adenosine 5-triphosphate + H+, proton + Pseudouridine => Adenosine 5-diphosphate + Pseudouridine 5'-phosphate  (chloroplast)
   Genes: Potri.004G151600 or Potri.004G152100
   Note: Evidence and GPR from Uniprot or BRENDA
2. uracil hydro-lyase (adding D-ribose 5-phosphate;pseudouridine-5'-phosphate-forming), EC 4.2.1.70
   2 H+, proton + Uracil + D-Ribose 5-phosphate <=> H2O, water + Pseudouridine 5'-phosphate  (chloroplast)
   Genes: Potri.013G154200 or Potri.009G048600 or Potri.002G014366 or Potri.005G199300 or Potri.002G014432 or Potri.005G247000 or Potri.001G254001
   Note: Evidence and GPR from Uniprot or BRENDA
Subsystem: MetaCyc:pseudouridine degradation

1. ATP:L-fucose 1-phosphotransferase, EC 2.7.1.52
   Adenosine 5-triphosphate + H+, proton + L-Fucose => Adenosine 5-diphosphate + L-Fucose 1-phosphate  (chloroplast)
   Genes: Potri.002G174800 or Potri.014G101400
   Note: Evidence and GPR from Uniprot or BRENDA
Subsystem: MetaCyc:GDP-L-fucose biosynthesis II (from L-fucose)

1. ureidoglycine aminohydrolase;, EC 3.5.3.26
   H2O, water + H+, proton + (S)-Ureidoglycine => Ammonia + (S)-Ureidoglycolate  (chloroplast)
   Genes: Potri.001G150800 or Potri.003G083600
   Note: Evidence and GPR from Uniprot or BRENDA
2. (S)-ureidoglycolate amidohydrolase (decarboxylating), EC 3.5.1.116
   H2O, water + 2 H+, proton + (S)-Ureidoglycolate => CO2, carbon dioxide + 2 Ammonia + Glyoxylate  (chloroplast)
   Genes: Potri.010G076100
   Note: Evidence and GPR from Uniprot or BRENDA
Subsystem: MetaCyc:allantoin degradation to glyoxylate II

1. phenol,NADPH:oxogen oxidoreductase (2-hydroxylating), EC 1.14.13.7
   NADPH + O2, oxygen + H+, proton + Phenol => H2O, water + NADP+ + Catechol  (chloroplast)
   Note: Evidence and GPR from Uniprot or BRENDA
Subsystem: Aminobenzoate degradation

1. GDP-beta-L-galactose:hexose 1-phosphate guanylyltransferase, EC 2.7.7.69
   D-Mannose 1-phosphate + GDP-L-galactose => beta-L-Galactose 1-phosphate + GDP-mannose  (chloroplast)
   Genes: Potri.001G355600 or Potri.011G087200 or Potri.017G126100
   Note: Evidence and GPR from Uniprot or BRENDA
Subsystem: MetaCyc:VTC2 cycle

1. S-adenosyl-L-methionine:8-amino-7-oxononanoate aminotransferase, EC 2.6.1.62
   S-Adenosylmethionine + 8-Amino-7-oxononanoate <=> S-Adenosyl-4-methylthio-2-oxobutanoate + 7,8-Diaminononanoate  (chloroplast)
   Genes: Potri.006G170400 or Potri.018G095601
   Note: Evidence and GPR from Uniprot or BRENDA
2. 7,8-diaminononanoate:carbon-dioxide cyclo-ligase, EC 6.3.3.3
   Adenosine 5-triphosphate + CO2, carbon dioxide + 7,8-Diaminononanoate => Adenosine 5-diphosphate + Orthophosphate + 2 H+, proton + Dethiobiotin  (chloroplast)
   Genes: Potri.006G170400 or Potri.018G095601
   Note: Evidence and GPR from Uniprot or BRENDA
Subsystem: MetaCyc:biotin biosynthesis from 8-amino-7-oxononanoate I

1. dTDP-4-dehydro-6-deoxy-alpha-D-glucose 3,5-epimerase;, EC 5.1.3.13
   dTDP-4-oxo-6-deoxy-D-glucose => dTDP-4-dehydro-beta-L-rhamnose  (chloroplast)
   Genes: Potri.001G112000 or Potri.003G120000 or Potri.018G008800
   Note: Evidence and GPR from Uniprot or BRENDA
2. dTDP-beta-L-rhamnose:NADP+ 4-oxidoreductase;, EC 1.1.1.133
   NADPH + H+, proton + dTDP-4-dehydro-beta-L-rhamnose => NADP+ + dTDP-L-rhamnose  (chloroplast)
   Genes: Potri.001G112000 or Potri.003G120000 or Potri.018G008800
   Note: Evidence and GPR from Uniprot or BRENDA
Subsystem: Polyketide sugar unit biosynthesis

1. 7,8-dihydroneopterin 3'-triphosphate diphosphohydrolase, EC 3.6.1.67
   H2O, water + 7,8-Dihydroneopterin 3'-triphosphate => Diphosphate, Pyrophosphate + 3 H+, proton + Dihydroneopterin phosphate  (chloroplast)
   Genes: Potri.008G114300 or Potri.008G114400 or Potri.010G131700
   Note: Evidence and GPR from Uniprot or BRENDA
2. 7,8-dihydroneopterin glycolaldehyde-lyase [6-(hydroxymethyl)-7,8-dihydropterin-forming], EC 4.1.2.25
   7,8-Dihydroneopterin => 6-(Hydroxymethyl)-7,8-dihydropterin + Glycolaldehyde  (chloroplast)
   Genes: Potri.016G067200
   Note: Evidence and GPR from Uniprot or BRENDA
Subsystem: MetaCyc:6-hydroxymethyl-dihydropterin diphosphate biosynthesis I

1. estradiol-17beta:NADP+ 17-oxidoreductase, EC 1.1.1.51, 1.1.1.62
   NADP+ + Estradiol-17beta <=> NADPH + H+, proton + Estrone  (chloroplast)
   Genes: Potri.005G136200 or Potri.019G114100 or Potri.014G185500 or Potri.T049500 or Potri.007G040900 or Potri.019G073200 or Potri.T163600 or Potri.016G048800 or Potri.012G101900 or Potri.013G100200 or Potri.016G048900 or Potri.015G099900 or Potri.015G100101 or Potri.015G100000 or Potri.T163700 or Potri.012G102000
   Note: Evidence and GPR from Uniprot or BRENDA
Subsystem: Steroid hormone biosynthesis

1. UDP-glucose:anthocyanidin 3-O-D-glucosyltransferase, EC 2.4.1.115
   UDP-Glucose + Cyanidin => Uridine diphosphate + H+, proton + Cyanidin 3-O-glucoside  (chloroplast)
   Genes: Potri.006G007300 or Potri.016G017400 or Potri.016G017166 or Potri.007G030300 or Potri.007G030200 or Potri.019G090400 or Potri.013G143900 or Potri.018G096000 or Potri.006G007501 or Potri.014G041800 or Potri.007G029800 or Potri.006G179700 or Potri.006G007100 or Potri.013G118700 or Potri.006G007200 or Potri.007G030500 or Potri.006G007700 or Potri.006G171000 or Potri.007G030400 or Potri.014G026300 or Potri.009G133300 or Potri.009G078400
   Note: Evidence and GPR from Uniprot or BRENDA
Subsystem: Anthocyanin biosynthesis

1. UDP-glucose:anthocyanidin 3-O-D-glucosyltransferase, EC 2.4.1.115
   UDP-Glucose + Cyanidin => Uridine diphosphate + H+, proton + Cyanidin 3-O-glucoside  (chloroplast)
   Genes: Potri.006G007300 or Potri.016G017400 or Potri.016G017166 or Potri.007G030300 or Potri.007G030200 or Potri.019G090400 or Potri.013G143900 or Potri.018G096000 or Potri.006G007501 or Potri.014G041800 or Potri.007G029800 or Potri.006G179700 or Potri.006G007100 or Potri.013G118700 or Potri.006G007200 or Potri.007G030500 or Potri.006G007700 or Potri.006G171000 or Potri.007G030400 or Potri.014G026300 or Potri.009G133300 or Potri.009G078400
   Note: Evidence and GPR from Uniprot or BRENDA
Subsystem: MetaCyc:anthocyanidin modification (Arabidopsis)

1. (S)-allantoin amidohydrolase, EC 3.5.2.5
   H2O, water + (S)-Allantoin => Allantoate  (chloroplast)
   Genes: Potri.004G041800 or Potri.011G051100
   Note: Evidence and GPR from Uniprot or BRENDA
2. allantoate amidinohydrolase, EC 3.5.3.4
   H2O, water + Allantoate => Urea + (S)-Ureidoglycolate  (chloroplast)
   Note: Evidence and GPR from Uniprot or BRENDA
Subsystem: MetaCyc:allantoin degradation to ureidoglycolate I (urea producing)

1. GDP-alpha-D-mannose 4,6-hydro-lyase (GDP-4-dehydro-alpha-D-rhamnose-forming);, EC 4.2.1.47
   GDP-mannose => H2O, water + GDP-4-dehydro-6-deoxy-D-mannose  (chloroplast)
   Genes: Potri.005G116200 or Potri.007G013900
   Note: Evidence and GPR from Uniprot or BRENDA
Subsystem: MetaCyc:GDP-L-fucose biosynthesis I (from GDP-D-mannose)

1. L-asparagine amidohydrolase, EC 3.5.1.1, 3.5.1.38, 3.5.5.4
   H2O, water + L-Asparagine => Ammonia + Aspartate  (chloroplast)
   Genes: Potri.004G199600 or Potri.006G207700 or Potri.009G161001 or Potri.016G074200 or Potri.002G122900 or Potri.014G080600 or Potri.012G063400 or Potri.014G022900
   Note: Evidence and GPR from Uniprot or BRENDA
Subsystem: MetaCyc:L-asparagine degradation I

1. ATP:guanosine 5'-phosphotransferase, EC 2.7.1.73
   Adenosine 5-triphosphate + H+, proton + Guanosine => Adenosine 5-diphosphate + GMP  (chloroplast)
   Note: Evidence and GPR from Uniprot or BRENDA
Subsystem: MetaCyc:guanine and guanosine salvage III

1. succinate-semialdehyde:NAD+ oxidoreductase, EC 1.2.1.16, 1.2.1.24
   H2O, water + NAD+ + Succinate semialdehyde => NADH + H+, proton + Succinate  (chloroplast)
   Genes: Potri.016G102000 or Potri.010G174000 or Potri.008G081900
   Note: Evidence and GPR from Uniprot or BRENDA
2. 4-aminobutanoate:2-oxoglutarate aminotransferase, EC 2.6.1.19
   alpha-Ketoglutarate, 2-Oxoglutarate + H+, proton + 4-Aminobutanoate <=> Glutamate + Succinate semialdehyde  (chloroplast)
   Genes: Potri.016G018500 or Potri.006G020900
   Note: Evidence and GPR from Uniprot or BRENDA
Subsystem: MetaCyc:4-aminobutanoate degradation I

1. succinate-semialdehyde:NAD+ oxidoreductase, EC 1.2.1.16, 1.2.1.24
   H2O, water + NAD+ + Succinate semialdehyde => NADH + H+, proton + Succinate  (chloroplast)
   Genes: Potri.016G102000 or Potri.010G174000 or Potri.008G081900
   Note: Evidence and GPR from Uniprot or BRENDA
Subsystem: MetaCyc:4-aminobutanoate degradation IV

1. (S)-lactate:NAD+ oxidoreductase, EC 1.1.1.27
   NAD+ + (S)-Lactate <=> NADH + Pyruvate + 2 H+, proton  (chloroplast)
   Genes: Potri.003G111200 or Potri.001G122400
   Note: Evidence and GPR from Uniprot or BRENDA
Subsystem: MetaCyc:pyruvate fermentation to (S)-lactate

1. methylthioadenosine methylthioribohydrolase, EC 3.2.2.16, 3.2.2.9
   H2O, water + 5'-Methylthioadenosine => Adenine + 5-Methylthio-D-ribose  (chloroplast)
   Genes: Potri.004G167200 or Potri.019G050200
   Note: Evidence and GPR from Uniprot or BRENDA
2. ATP:S5-methyl-5-thio-D-ribose 1-phosphotransferase, EC 2.7.1.100
   Adenosine 5-triphosphate + H+, proton + 5-Methylthio-D-ribose => Adenosine 5-diphosphate + S-Methyl-5-thio-D-ribose 1-phosphate  (chloroplast)
   Genes: Potri.009G094800 or Potri.001G299700
   Note: Evidence and GPR from Uniprot or BRENDA
Subsystem: MetaCyc:S-methyl-5'-thioadenosine degradation I

1. (2E,6E)-farnesyl-diphosphate:protoheme IX farnesyltranstransferase, EC 2.5.1.141
   H2O, water + 2 H+, proton + [PR010301] trans_trans-Farnesyl_diphosphate + Heme => Diphosphate, Pyrophosphate + Heme O  (chloroplast)
   Genes: Potri.002G216100
   Note: Evidence and GPR from Uniprot or BRENDA
Subsystem: MetaCyc:heme a biosynthesis

1. UDP-3-O-[(3R)-3-hydroxymyristoyl]-N-acetylglucosamine amidohydrolase, EC 3.5.1.108
   H2O, water + UDP-3-O-(3-hydroxytetradecanoyl)-N-acetylglucosamine => Acetate + H+, proton + UDP-3-O-(3-hydroxytetradecanoyl)-D-glucosamine  (chloroplast)
   Genes: Potri.010G106400 or Potri.T177300
   Note: Evidence and GPR from Uniprot or BRENDA
Subsystem: Lipopolysaccharide biosynthesis

1. ATP:D-fructose-6-phosphate 2-phosphotransferase, EC 2.7.1.105
   Adenosine 5-triphosphate + H+, proton + D-Fructose 6-phosphate => Adenosine 5-diphosphate + beta-D-Fructose 2,6-bisphosphate  (chloroplast)
   Genes: Potri.014G145900 or Potri.005G037900 or Potri.001G279100 or Potri.009G073800
   Note: Evidence and GPR from Uniprot or BRENDA
Subsystem: MetaCyc:fructose 2,6-bisphosphate biosynthesis

1. L-cysteine hydrogen-sulfide-lyase (adding HCN), EC 4.4.1.9
   Cysteine + Hydrogen cyanide <=> H+, proton + Hydrosulfide + 3-Cyano-L-alanine  (chloroplast)
   Genes: Potri.002G160800 or Potri.014G086300
   Note: Evidence and GPR from Uniprot or BRENDA
Subsystem: MetaCyc:cyanide degradation

1. L-cysteine hydrogen-sulfide-lyase (adding HCN), EC 4.4.1.9
   Cysteine + Hydrogen cyanide <=> H+, proton + Hydrosulfide + 3-Cyano-L-alanine  (chloroplast)
   Genes: Potri.002G160800 or Potri.014G086300
   Note: Evidence and GPR from Uniprot or BRENDA
2. L-asparagine hydro-lyase (3-cyanoalanine-forming), EC 3.5.5.4, 4.2.1.65
   H2O, water + 3-Cyano-L-alanine => L-Asparagine  (chloroplast)
   Genes: Potri.004G199600 or Potri.006G207700 or Potri.009G161001 or Potri.016G074200
   Note: Evidence and GPR from Uniprot or BRENDA
Subsystem: MetaCyc:cyanide detoxification I

1. UDPglucose:trans-cinnamate beta-D-glucosyltransferase, EC 2.4.1.177
   UDP-Glucose + trans-Cinnamate => Uridine diphosphate + H+, proton + trans-Cinnamoyl beta-D-glucoside  (chloroplast)
   Genes: Potri.001G303400 or Potri.009G099100 or Potri.001G303801 or Potri.001G303500 or Potri.007G049600 or Potri.009G095500 or Potri.005G008100 or Potri.001G303700 or Potri.001G303000 or Potri.009G098966 or Potri.005G036100 or Potri.009G098400 or Potri.001G303600 or Potri.014G024900 or Potri.001G303200 or Potri.001G302300 or Potri.001G302400 or Potri.009G099032 or Potri.001G303300
   Note: Evidence and GPR from Uniprot or BRENDA
Subsystem: MetaCyc:cinnamate esters biosynthesis

1. D-mannose-6-phosphate aldose-ketose-isomerase, EC 5.3.1.8
   2 H+, proton + D-Mannose 6-phosphate => D-Fructose 6-phosphate  (chloroplast)
   Genes: Potri.004G099100 or Potri.017G115500
   Note: Evidence and GPR from Uniprot or BRENDA
Subsystem: MetaCyc:D-mannose degradation I

1. coniferin beta-D-glucosidase, EC 3.2.1.126
   H2O, water + Coniferin => Glucose + Coniferyl alcohol  (chloroplast)
   Note: Evidence and GPR from Uniprot or BRENDA
Subsystem: MetaCyc:coniferin metabolism

1. ATP:glycerol 3-phosphotransferase, EC 2.7.1.30
   Adenosine 5-triphosphate + Glycerol <=> Adenosine 5-diphosphate + H+, proton + sn-Glycerol 3-phosphate  (chloroplast)
   Genes: Potri.009G122300 or Potri.003G030900
   Note: Evidence and GPR from Uniprot or BRENDA
Subsystem: MetaCyc:glycerol degradation I

1. UDP-glucose 4,6-hydro-lyase (UDP-4-dehydro-6-deoxy-D-glucose-forming), EC 4.2.1.76
   UDP-Glucose + 2 H+, proton => H2O, water + UDP-4-dehydro-6-deoxy-D-glucose  (chloroplast)
   Genes: Potri.001G383500 or Potri.011G103700 or Potri.006G272700
   Note: Evidence and GPR from Uniprot or BRENDA
Subsystem: MetaCyc:UDP-beta-L-rhamnose biosynthesis

1. L-serine:pyruvate aminotransferase, EC 2.6.1.51
   Pyruvate + Serine + H+, proton <=> L-Alanine + Hydroxypyruvate  (chloroplast)
   Genes: Potri.001G253300 or Potri.009G047700
   Note: Evidence and GPR from Uniprot or BRENDA
Subsystem: MetaCyc:L-serine biosynthesis II

1. ATP:D-glucuronate 1-phosphotransferase, EC 2.7.1.43
   Adenosine 5-triphosphate + H+, proton + D-Glucuronate => Adenosine 5-diphosphate + D-Glucuronate 1-phosphate  (chloroplast)
   Genes: Potri.001G343400
   Note: Evidence and GPR from Uniprot or BRENDA
Subsystem: MetaCyc:UDP-alpha-D-glucuronate biosynthesis (from myo-inositol)

1. UDP-glucose:D-glucose-6-phosphate 1-alpha-D-glucosyltransferase, EC 2.4.1.15
   UDP-Glucose + D-Glucose 6-phosphate => Uridine diphosphate + H+, proton + alpha,alpha'-Trehalose 6-phosphate  (chloroplast)
   Genes: Potri.001G139500 or Potri.006G175500 or Potri.015G074000 or Potri.010G104500 or Potri.018G097700 or Potri.008G136500 or Potri.012G078500 or Potri.011G070900 or Potri.003G094500 or Potri.004G061500 or Potri.001G383600 or Potri.011G103900 or Potri.004G064600
   Note: Evidence and GPR from Uniprot or BRENDA
Subsystem: MetaCyc:trehalose biosynthesis I

1. L-threonine acetaldehyde-lyase (glycine-forming), EC 4.1.2.48, 4.1.2.5
   L-Threonine <=> Glycine + Acetaldehyde  (chloroplast)
   Genes: Potri.013G046400 or Potri.019G018500
   Note: Evidence and GPR from Uniprot or BRENDA
Subsystem: MetaCyc:glycine biosynthesis

1. UDP-glucose:NAD+ 6-oxidoreductase, EC 1.1.1.22
   H2O, water + 2 NAD+ + UDP-Glucose => 2 NADH + UDP-glucuronate  (chloroplast)
   Genes: Potri.008G094300 or Potri.010G159800 or Potri.017G092000 or Potri.004G118600
   Note: Evidence and GPR from Uniprot or BRENDA
Subsystem: MetaCyc:UDP-alpha-D-glucuronate biosynthesis (from UDP-glucose)

1. S-adenosyl-L-homocysteine hydrolase, EC 3.13.2.1
   H2O, water + Adenosylhomocysteine => Homocysteine + Adenosine  (chloroplast)
   Genes: Potri.001G320500 or Potri.017G059400
   Note: Evidence and GPR from Uniprot or BRENDA
Subsystem: MetaCyc:L-methionine degradation I (to L-homocysteine)

1. ATP:sphinganine 1-phosphotransferase, EC 2.7.1.91
   Adenosine 5-triphosphate + H+, proton + Sphinganine => Adenosine 5-diphosphate + Sphinganine 1-phosphate  (chloroplast)
   Genes: Potri.010G255600 or Potri.011G043500 or Potri.008G002100
   Note: Evidence and GPR from Uniprot or BRENDA
Subsystem: MetaCyc:sphingolipid biosynthesis (plants)

1. ATP:sphinganine 1-phosphotransferase, EC 2.7.1.91
   Adenosine 5-triphosphate + H+, proton + Sphinganine => Adenosine 5-diphosphate + Sphinganine 1-phosphate  (chloroplast)
   Genes: Potri.010G255600 or Potri.011G043500 or Potri.008G002100
   Note: Evidence and GPR from Uniprot or BRENDA
2. sphinganine-1-phosphate pamlmitaldehyde-lyase, EC 4.1.2.27
   Sphinganine 1-phosphate => Hexadecanal + Ethanolamine phosphate  (chloroplast)
   Genes: Potri.003G168801 or Potri.001G059000
   Note: Evidence and GPR from Uniprot or BRENDA
Subsystem: Sphingolipid metabolism